Lreu_merged_gapfiled (Lactobacillus_reuteri_MM41A_GEM): Folate Metabolism
Organism: Limosilactobacillus reuteri
11 reactions and 14 genes.
The model file names no subsystems; reactions are grouped by the subsystem or pathway that their identifiers have in BiGG, VMH, KEGG or MetaCyc, so a group may be only a fragment of its pathway.

1. Formate-tetrahydrofolate ligase (FTHFLi), EC 6.3.4.3
   ATP + Formate + 5,6,7,8-Tetrahydrofolate => 10-Formyltetrahydrofolate + ADP + Phosphate  (cytosol)
   Genes: MBLCLPDI_00137
   Rhea 20221, 20222; KEGG R00943; MetaNetX MNXR99672

2. Methenyltetrahydrofolate cyclohydrolase (MTHFC), EC 3.5.4.9
   H2O + 5,10-Methenyltetrahydrofolate <=> 10-Formyltetrahydrofolate + H+  (cytosol)
   Genes: MBLCLPDI_01316
   Rhea 23700, 23701; KEGG R01655; MetaNetX MNXR101748

3. 2-amino-4-hydroxy-6-hydroxymethyldihydropteridine diphosphokinase (HPPK)
   2 Amino 4 hydroxy 6 hydroxymethyl 7 8 dihydropteridine + ATP => 2 Amino 4 hydroxy 6 hydroxymethyl 7 8 dihydropteridine diphosphate + AMP + H+  (cytosol)
   Genes: MBLCLPDI_01414 or MBLCLPDI_01415
   MetaNetX MNXR100693

4. Dihydropteroate synthase (FOLD3), EC 2.5.1.15
   2 Amino 4 hydroxy 6 hydroxymethyl 7 8 dihydropteridine diphosphate + 4-Aminobenzoate => Dihydropteroate + Diphosphate  (cytosol)
   Genes: MBLCLPDI_01411
   Rhea 19949, 19950; KEGG R03067; MetaNetX MNXR97439

5. TetrahydrofolateL glutamate gamma ligase  ADP forming (THFGLUS), EC 6.3.2.17
   ATP + L-Glutamate + 5,6,7,8-Tetrahydrofolate <=> ADP + H+ + Phosphate + Tetrahydrofolyl Glu 2  (cytosol)
   Genes: MBLCLPDI_01413 or MBLCLPDI_00560
   MetaNetX MNXR104808

6. Glycine Cleavage System (GLYCL), EC 1.4.4.2, 1.8.1.4, 2.1.2.10
   Glycine + NAD+ + 5,6,7,8-Tetrahydrofolate => CO2 + 5,10-Methylenetetrahydrofolate + NADH + Ammonium  (cytosol)
   Genes: MBLCLPDI_00716 and b2904_missing and b2903_missing and b2905_missing
   Rhea 27758, 27759; KEGG R01221; MetaNetX MNXR100330

7. Methylenetetrahydrofolate dehydrogenase (NADP) (MTHFD), EC 1.5.1.5
   5,10-Methylenetetrahydrofolate + NADP+ <=> 5,10-Methenyltetrahydrofolate + NADPH  (cytosol)
   Genes: MBLCLPDI_01316
   Rhea 22812, 22813; KEGG R01220; MetaNetX MNXR101749

8. Tetrahydrofolate aminomethyltransferase (THFAT), EC 2.1.2.10
   H2O + 5,10-Methenyltetrahydrofolate => 5-Formyltetrahydrofolate + H+  (cytosol)
   Genes: MBLCLPDI_00504
   Rhea 34767, 34768; KEGG R02300; MetaNetX MNXR99614

9. 5 formyltetrahydrofolate cyclo ligase (FTHFCL), EC 6.3.3.2
   5-Formyltetrahydrofolate + ATP => ADP + 5,10-Methenyltetrahydrofolate + Phosphate  (cytosol)
   Genes: MBLCLPDI_01344

10. 5 10 methylenetetrahydrofolatereductase  NADPH (MTHFR3), EC 1.5.1.20
   2 H+ + 5,10-Methylenetetrahydrofolate + NADPH <=> 5-Methyltetrahydrofolate + NADP+  (cytosol)
   Genes: LLMG_RS06195
   Rhea 19817, 19818; KEGG R01224; MetaNetX MNXR101752

11. Unk 49 (unkFol)
   2-Amino-4-hydroxy-6-(erythro-1,2,3-trihydroxypropyl)dihydropteridine triphosphate [cytosol] + 2 H2O [cytosol] => Dihydroneopterin [default] + H+ [cytosol] + Phosphate [cytosol] + Diphosphate [cytosol]